Transport of unknown mechanism in an organism or community that the file does not name
Subsystem of SRR9274951.asm1 (Gibbons-Lab/2021_microbiome_course_data), a genome-scale metabolic model of an organism or community that the file does not name. It holds 3 reactions and 1 gene.
The model file names no subsystems; reactions are grouped by the subsystem or pathway that their identifiers have in BiGG, VMH, KEGG or MetaCyc, so a group may be only a fragment of its pathway.

1. Acetamide transport, extracellular
   Acetamide [extracellular space] -> Acetamide [cytosol]

2. Release of biotin across the basolatral membrane
   Biotin [cytosol] <-> Biotin [extracellular space]
   Genes: k141_2_21

3. IBTOLt
   Isobutanol [cytosol] -> Isobutanol [extracellular space]